# Cardiolipin Biosynthesis CL(18:0/22:5(7Z,10Z,13Z,16Z,19Z)/22:6(4Z,7Z,10Z,13Z,16Z,19Z)/18:4(6Z,9Z,12Z,15Z)) (SMP0651499)

Organism: Rattus norvegicus
Category: Metabolite Pathway / Metabolic

## Description
Cardiolipin (CL) is an important component of the inner mitochondrial membrane where it constitutes about 20% of the total lipid composition. It is essential for the optimal function of numerous enzymes that are involved in mitochondrial energy metabolism (Wikipedia). Cardiolipin biosynthesis occurs mainly in the mitochondria, but there also exists an alternative synthesis route for CDP-diacylglycerol that takes place in the endoplasmic reticulum. This second route may supplement this pathway. All membrane-localized enzymes are coloured dark green in the image. First, dihydroxyacetone phosphate (or glycerone phosphate) from glycolysis is used by the cytosolic enzyme glycerol-3-phosphate dehydrogenase [NAD(+)] to synthesize sn-glycerol 3-phosphate. Second, the mitochondrial outer membrane enzyme glycerol-3-phosphate acyltransferase esterifies an acyl-group to the sn-1 position of sn-glycerol 3-phosphate to form 1-acyl-sn-glycerol 3-phosphate (lysophosphatidic acid or LPA). Third, the enzyme 1-acyl-sn-glycerol-3-phosphate acyltransferase converts LPA into phosphatidic acid (PA or 1,2-diacyl-sn-glycerol 3-phosphate) by esterifying an acyl-group to the sn-2 position of the glycerol backbone. PA is then transferred to the inner mitochondrial membrane to continue cardiolipin synthesis. Fourth, magnesium-dependent phosphatidate cytidylyltransferase catalyzes the conversion of PA into CDP-diacylglycerol. Fifth, CDP-diacylglycerol--glycerol-3-phosphate 3-phosphatidyltransferase synthesizes phosphatidylglycerophosphate (PGP). Sixth, phosphatidylglycerophosphatase and protein-tyrosine phosphatase dephosphorylates PGP to form phosphatidylglycerol (PG). Last, cardiolipin synthase catalyzes the synthesis of cardiolipin by transferring a phosphatidyl group from a second CDP-diacylglycerol to PG. It requires a divalent metal cation cofactor.

## References
PMID 15057822, PMID 22673903, PMID 15489334, PMID 15632090